Pathway: Biosynthesis of nucleotide sugars - Proteus columbae
KEGG pathway pcol01250
Organism: Proteus columbae (Prokaryotes > Bacteria > Enterobacteria > Proteus)
Projected from a reference pathway through KEGG orthologs, so not all of it need apply to this organism.
Only part of this genome's gene assignments is listed here.
Class: Pathway map

[UDP-MurNAc biosynthesis, Fru-6P => UDP-MurNAc (module M00995, complete in this genome)]
(1) D-Fructose 6-phosphate => D-Glucosamine 6-phosphate. L-Glutamine + D-Fructose 6-phosphate <=> L-Glutamate + D-Glucosamine 6-phosphate (R00768, EC 2.6.1.16). Catalysed by glutamine---fructose-6-phosphate transaminase (isomerizing): glmS (F1325_18895).
(2) D-Glucosamine 6-phosphate => alpha-D-Glucosamine 1-phosphate. alpha-D-Glucosamine 1-phosphate <=> D-Glucosamine 6-phosphate (R02060, EC 5.4.2.10). Catalysed by phosphoglucosamine mutase: glmM (F1325_01450), F1325_16065.
(3) alpha-D-Glucosamine 1-phosphate => N-Acetyl-alpha-D-glucosamine 1-phosphate. Acetyl-CoA + alpha-D-Glucosamine 1-phosphate <=> CoA + N-Acetyl-alpha-D-glucosamine 1-phosphate (R05332, EC 2.3.1.157). Catalysed by bifunctional UDP-N-acetylglucosamine pyrophosphorylase / glucosamine-1-phosphate N-acetyltransferase: glmU (F1325_18890).
(4) N-Acetyl-alpha-D-glucosamine 1-phosphate => UDP-N-acetyl-alpha-D-glucosamine. UTP + N-Acetyl-alpha-D-glucosamine 1-phosphate <=> Diphosphate + UDP-N-acetyl-alpha-D-glucosamine (R00416, EC 2.7.7.23). Catalysed by bifunctional UDP-N-acetylglucosamine pyrophosphorylase / glucosamine-1-phosphate N-acetyltransferase: glmU.
(5) UDP-N-acetyl-alpha-D-glucosamine => UDP-N-acetyl-3-(1-carboxyvinyl)-D-glucosamine. Phosphoenolpyruvate + UDP-N-acetyl-alpha-D-glucosamine <=> UDP-N-acetyl-3-(1-carboxyvinyl)-D-glucosamine + Orthophosphate (R00660, EC 2.5.1.7). Catalysed by UDP-N-acetylglucosamine 1-carboxyvinyltransferase: murA (F1325_02660).
(6) UDP-N-acetyl-3-(1-carboxyvinyl)-D-glucosamine => UDP-N-acetylmuramate. UDP-N-acetylmuramate + NAD+ <=> UDP-N-acetyl-3-(1-carboxyvinyl)-D-glucosamine + NADH + H+ (R03191, EC 1.3.1.98). Catalysed by UDP-N-acetylmuramate dehydrogenase: murB (F1325_00585). Alternatively: UDP-N-acetylmuramate + NADP+ <=> UDP-N-acetyl-3-(1-carboxyvinyl)-D-glucosamine + NADPH + H+ (R03192, EC 1.3.1.98). Catalysed by UDP-N-acetylmuramate dehydrogenase: murB.

[ADP-LDmanHep biosynthesis, sedoheptulose-7P => ADP-LDmanHep (module M00064, complete in this genome)]
(1) Sedoheptulose 7-phosphate <=> D-glycero-beta-D-manno-Heptose 7-phosphate (R05645, EC 5.3.1.28). Catalysed by D-sedoheptulose 7-phosphate isomerase: lpcA (F1325_04495).
(2) D-glycero-beta-D-manno-Heptose 7-phosphate => D-glycero-beta-D-manno-Heptose 1,7-bisphosphate. ATP + D-glycero-beta-D-manno-Heptose 7-phosphate <=> ADP + D-glycero-beta-D-manno-Heptose 1,7-bisphosphate (R05646, EC 2.7.1.167). Catalysed by D-beta-D-heptose 7-phosphate kinase / D-beta-D-heptose 1-phosphate adenosyltransferase: hldE (F1325_15235).
(3) D-glycero-beta-D-manno-Heptose 1,7-bisphosphate => D-glycero-beta-D-manno-Heptose 1-phosphate. D-glycero-beta-D-manno-Heptose 1,7-bisphosphate + H2O <=> D-glycero-beta-D-manno-Heptose 1-phosphate + Orthophosphate (R05647, EC 3.1.3.82). Catalysed by D-glycero-D-manno-heptose 1,7-bisphosphate phosphatase: gmhB (F1325_14730).
(4) D-glycero-beta-D-manno-Heptose 1-phosphate => ADP-D-glycero-beta-D-manno-heptose. ATP + D-glycero-beta-D-manno-Heptose 1-phosphate <=> Diphosphate + ADP-D-glycero-beta-D-manno-heptose (R05644, EC 2.7.7.70). Catalysed by D-beta-D-heptose 7-phosphate kinase / D-beta-D-heptose 1-phosphate adenosyltransferase: hldE.
(5) ADP-D-glycero-beta-D-manno-heptose <=> ADP-L-glycero-beta-D-manno-heptose (R05176, EC 5.1.3.20). Catalysed by ADP-L-glycero-D-manno-heptose 6-epimerase: rfaD (F1325_00210).

[CMP-KDO biosynthesis, ribulose-5P => CMP-KDO (module M00063, complete in this genome)]
(1) D-Ribulose 5-phosphate => D-Arabinose 5-phosphate. D-Arabinose 5-phosphate <=> D-Ribulose 5-phosphate (R01530, EC 5.3.1.13). Catalysed by arabinose-5-phosphate isomerase: kdsD (F1325_02620).
(2) D-Arabinose 5-phosphate => 3-Deoxy-D-manno-octulosonate 8-phosphate. 3-Deoxy-D-manno-octulosonate 8-phosphate + Orthophosphate <=> Phosphoenolpyruvate + D-Arabinose 5-phosphate + H2O (R03254, EC 2.5.1.55). Catalysed by 2-dehydro-3-deoxyphosphooctonate aldolase (KDO 8-P synthase): kdsA (F1325_10175).
(3) 3-Deoxy-D-manno-octulosonate 8-phosphate => 3-Deoxy-D-manno-octulosonate. 3-Deoxy-D-manno-octulosonate 8-phosphate + H2O <=> 3-Deoxy-D-manno-octulosonate + Orthophosphate (R03350, EC 3.1.3.45). Catalysed by 3-deoxy-D-manno-octulosonate 8-phosphate phosphatase (KDO 8-P phosphatase): kdsC (F1325_02615).
(4) 3-Deoxy-D-manno-octulosonate => CMP-3-deoxy-D-manno-octulosonate. CTP + 3-Deoxy-D-manno-octulosonate <=> Diphosphate + CMP-3-deoxy-D-manno-octulosonate (R03351, EC 2.7.7.38). Catalysed by 3-deoxy-manno-octulosonate cytidylyltransferase (CMP-KDO synthetase): kdsB (F1325_06075).

[Und-P-alpha-L-Ara4N biosynthesis, UDP-Glc => UDP-L-Ara4FN => Und-P-alpha-L-Ara4N (module M00761, complete in this genome)]
(1) UDP-glucose => UDP-glucuronate. UDP-glucose + H2O + 2 NAD+ <=> UDP-glucuronate + 2 NADH + 2 H+ (R00286, EC 1.1.1.22). Catalysed by UDPglucose 6-dehydrogenase: F1325_00275.
(2) UDP-glucuronate => UDP-L-Ara4O. UDP-glucuronate + NAD+ <=> UDP-L-Ara4O + CO2 + NADH + H+ (R07658, EC 1.1.1.305). Catalysed by UDP-4-amino-4-deoxy-L-arabinose formyltransferase / UDP-glucuronic acid dehydrogenase (UDP-4-keto-hexauronic acid decarboxylating): arnA (F1325_08400).
(3) UDP-L-Ara4O => UDP-L-Ara4N. UDP-L-Ara4O + L-Glutamate <=> UDP-L-Ara4N + 2-Oxoglutarate (R07659, EC 2.6.1.87). Catalysed by UDP-4-amino-4-deoxy-L-arabinose-oxoglutarate aminotransferase: arnB (F1325_08390).
(4) UDP-L-Ara4N => UDP-L-Ara4FN. 10-Formyltetrahydrofolate + UDP-L-Ara4N <=> Tetrahydrofolate + UDP-L-Ara4FN (R07660, EC 2.1.2.13). Catalysed by UDP-4-amino-4-deoxy-L-arabinose formyltransferase / UDP-glucuronic acid dehydrogenase (UDP-4-keto-hexauronic acid decarboxylating): arnA.
(5) UDP-L-Ara4FN => Undecaprenyl phosphate alpha-L-Ara4FN. UDP-L-Ara4FN + di-trans,poly-cis-Undecaprenyl phosphate <=> Undecaprenyl phosphate alpha-L-Ara4FN + UDP (R07661, EC 2.4.2.53). Catalysed by undecaprenyl-phosphate 4-deoxy-4-formamido-L-arabinose transferase: arnC (F1325_08395).
(6) Undecaprenyl phosphate alpha-L-Ara4FN => Undecaprenyl phosphate alpha-L-Ara4N. Undecaprenyl phosphate alpha-L-Ara4FN + H2O <=> Undecaprenyl phosphate alpha-L-Ara4N + Formate (R07662, EC 3.5.1.-). Catalysed by undecaprenyl phosphate-alpha-L-ara4FN deformylase: F1325_08405.

[dTDP-D-Fuc4NAc biosynthesis, Glc-1P => dTDP-D-Fuc4NAc (module M01025, complete in this genome)]
(1) D-Glucose 1-phosphate => dTDP-glucose. dTTP + D-Glucose 1-phosphate <=> Diphosphate + dTDP-glucose (R02328, EC 2.7.7.24). Catalysed by glucose-1-phosphate thymidylyltransferase: rfbA (F1325_00985).
(2) dTDP-glucose => dTDP-4-oxo-6-deoxy-D-glucose. dTDP-glucose <=> dTDP-4-oxo-6-deoxy-D-glucose + H2O (R06513, EC 4.2.1.46). Catalysed by dTDP-glucose 4,6-dehydratase: rffG (F1325_00980).
(3) dTDP-4-oxo-6-deoxy-D-glucose => dTDP-4-amino-4,6-dideoxy-D-galactose. dTDP-4-amino-4,6-dideoxy-D-galactose + 2-Oxoglutarate <=> dTDP-4-oxo-6-deoxy-D-glucose + L-Glutamate (R04438, EC 2.6.1.59). Catalysed by dTDP-4-amino-4,6-dideoxygalactose transaminase: rffA (F1325_00995).
(4) dTDP-4-amino-4,6-dideoxy-D-galactose => dTDP-4-acetamido-4,6-dideoxy-alpha-D-galactose. Acetyl-CoA + dTDP-4-amino-4,6-dideoxy-D-galactose <=> CoA + dTDP-4-acetamido-4,6-dideoxy-alpha-D-galactose (R10142, EC 2.3.1.210). Catalysed by dTDP-4-amino-4,6-dideoxy-D-galactose acyltransferase: rffC (F1325_00990).

[UDP-Gal biosynthesis, Gal => UDP-Gal (module M00554, complete in this genome)]
(1) alpha-D-Galactose => alpha-D-Galactose 1-phosphate. ATP + alpha-D-Galactose <=> ADP + alpha-D-Galactose 1-phosphate (R01092, EC 2.7.1.6). Catalysed by galactokinase: galK (F1325_13340).
(2) alpha-D-Galactose 1-phosphate => UDP-alpha-D-galactose. UDP-glucose + alpha-D-Galactose 1-phosphate <=> D-Glucose 1-phosphate + UDP-alpha-D-galactose (R00955, EC 2.7.7.12). Catalysed by UDPglucose--hexose-1-phosphate uridylyltransferase: F1325_13345.

[UDP-ManNAcA biosynthesis, UDP-GlcNAc => UDP-ManNAcA (module M01014, complete in this genome)]
(1) UDP-N-acetyl-alpha-D-glucosamine <=> UDP-N-acetyl-D-mannosamine (R00420, EC 5.1.3.14). Catalysed by UDP-N-acetylglucosamine 2-epimerase (non-hydrolysing): F1325_00970.
(2) UDP-N-acetyl-D-mannosamine => UDP-N-acetyl-D-mannosaminouronate. UDP-N-acetyl-D-mannosamine + 2 NAD+ + H2O <=> UDP-N-acetyl-D-mannosaminouronate + 2 NADH + 2 H+ (R03317, EC 1.1.1.336). Catalysed by UDP-N-acetyl-D-mannosaminuronic acid dehydrogenase: wecC (F1325_00975).

[UDP-Glc biosynthesis, Glc => UDP-Glc (module M00549, partly present)]
(1) alpha-D-Glucose => alpha-D-Glucose 6-phosphate. Reaction R01786 or R02189.
(2) alpha-D-Glucose 6-phosphate => D-Glucose 1-phosphate. D-Glucose 1-phosphate <=> alpha-D-Glucose 6-phosphate (R00959, EC 5.4.2.2). Catalysed by phosphoglucomutase: F1325_05150.
(3) D-Glucose 1-phosphate => UDP-glucose. UTP + D-Glucose 1-phosphate <=> Diphosphate + UDP-glucose (R00289, EC 2.7.7.9). Catalysed by UTP--glucose-1-phosphate uridylyltransferase: galU (F1325_10585).

[GDP-DDmanHep biosynthesis, sedoheptulose-7P => GDP-DDmanHep (module M01028, partly present)]
(1) Sedoheptulose 7-phosphate <=> D-glycero-alpha-D-manno-Heptose 7-phosphate (R09769, EC 5.3.1.28). Catalysed by D-sedoheptulose 7-phosphate isomerase: lpcA.
(2) D-glycero-alpha-D-manno-Heptose 7-phosphate => D-glycero-alpha-D-manno-Heptose 1,7-bisphosphate. Reaction R09770.
(3) D-glycero-alpha-D-manno-Heptose 1,7-bisphosphate => D-glycero-alpha-D-manno-Heptose 1-phosphate. D-glycero-alpha-D-manno-Heptose 1,7-bisphosphate + H2O <=> D-glycero-alpha-D-manno-Heptose 1-phosphate + Orthophosphate (R09771, EC 3.1.3.83). Catalysed by D-glycero-D-manno-heptose 1,7-bisphosphate phosphatase: gmhB.
(4) D-glycero-alpha-D-manno-Heptose 1-phosphate => GDP-D-glycero-alpha-D-manno-heptose. Reaction R09772.

[Further reactions]
  1,6-Anhydro-N-acetyl-beta-muramate => N-Acetylmuramic acid 6-phosphate. ATP + 1,6-Anhydro-N-acetyl-beta-muramate + H2O <=> ADP + N-Acetylmuramic acid 6-phosphate (R12755, EC 2.7.1.170). Catalysed by anhydro-N-acetylmuramic acid kinase: anmK (F1325_08660).
  N-Acetyl-D-glucosamine => N-Acetyl-D-glucosamine 6-phosphate. ATP + N-Acetyl-D-glucosamine <=> ADP + N-Acetyl-D-glucosamine 6-phosphate (R01201, EC 2.7.1.59). Catalysed by N-acetylglucosamine kinase: nagK (F1325_18995).
  UDP-glucuronate <=> UDP-D-galacturonate (R01385, EC 5.1.3.6). Catalysed by UDP-glucuronate 4-epimerase: F1325_10580.
  UDP-glucose <=> UDP-alpha-D-galactose (R00291, EC 5.1.3.2). Catalysed by UDP-glucose 4-epimerase: galE (F1325_13350).
  D-Glucose 1-phosphate => ADP-glucose. ATP + D-Glucose 1-phosphate <=> Diphosphate + ADP-glucose (R00948, EC 2.7.7.27). Catalysed by glucose-1-phosphate adenylyltransferase: glgC (F1325_09515).
  alpha-D-Glucose 6-phosphate <=> D-Fructose 6-phosphate (R13199, EC 5.3.1.9). Catalysed by glucose-6-phosphate isomerase: F1325_17270.
  D-Fructose => D-Fructose 6-phosphate. ATP + D-Fructose <=> ADP + D-Fructose 6-phosphate (R00760, EC 2.7.1.4). Catalysed by fructokinase: F1325_14445.

[Modules complete in this genome]
  CMP-KDO biosynthesis, ribulose-5P => CMP-KDO (M00063)
  ADP-LDmanHep biosynthesis, sedoheptulose-7P => ADP-LDmanHep (M00064)
  Und-P-alpha-L-Ara4N biosynthesis, UDP-Glc => UDP-L-Ara4FN => Und-P-alpha-L-Ara4N (M00761)
  UDP-Gal biosynthesis, Gal => UDP-Gal (M00554)
  UDP-GlcNAc biosynthesis, prokaryotes, Fru-6P => UDP-GlcNAc (M00909)
  UDP-MurNAc biosynthesis, Fru-6P => UDP-MurNAc (M00995)
  UDP-GlcA/GalA biosynthesis, UDP-Glc => UDP-GlcA => UDP-GalA (M00999)
  UDP-ManNAcA biosynthesis, UDP-GlcNAc => UDP-ManNAcA (M01014)
  dTDP-D-Fuc4NAc biosynthesis, Glc-1P => dTDP-D-Fuc4NAc (M01025)
